Valine, leucine and isoleucine degradation in Mycobacterium sinensis
Subsystem of KBase model GCF_000214155.1, a genome-scale metabolic model of Mycobacterium sinensis. It holds 23 reactions and 79 genes.
The model file names no subsystems; reactions are grouped by the subsystem or pathway that their identifiers have in BiGG, VMH, KEGG or MetaCyc, so a group may be only a fragment of its pathway.

1. (2S,3S)-3-hydroxy-2-methylbutanoyl-CoA:NAD+ oxidoreductase, EC 1.1.1.178, 1.1.1.35
   NAD + 2-methyl-3-hydroxy-butyryl-CoA <-> NADH + H+ + 2-Methylacetoacetyl-CoA  (cytosol)
   Genes: JDM601_RS05670 and JDM601_RS02280 and JDM601_RS13280 and JDM601_RS03960
   KEGG R04203

2. acetyl-CoA:propanoyl-CoA 2-C-acetyltransferase, EC 2.3.1.16, 2.3.1.9
   Acetyl-CoA + Propionyl-CoA <-> CoA + 2-Methylacetoacetyl-CoA  (cytosol)
   Genes: JDM601_RS03955 or (JDM601_RS03660 and JDM601_RS19210 and JDM601_RS17065 and JDM601_RS18680 and JDM601_RS05640 and JDM601_RS06690 and JDM601_RS17470 and JDM601_RS12805 and JDM601_RS19180 and JDM601_RS16995 and JDM601_RS01120 and JDM601_RS18555 and JDM601_RS05160)
   KEGG R00927

3. 2-methylpropanoyl-CoA:enzyme N6-(dihydrolipoyl)lysine S-(2-methylpropanoyl)transferase, EC 2.3.1.168
   Dihydrolipoamide + Isobutyryl-CoA <-> CoA + S-(2-Methylpropionyl)-dihydrolipoamide  (cytosol)
   Genes: JDM601_RS07185 and JDM601_RS08535
   KEGG R02662

4. rxn07431, EC 1.2.4.4
   Lipoamide + 2-Methyl-1-hydroxypropyl-TPP <-> TPP + S-(2-Methylpropionyl)-dihydrolipoamide  (cytosol)
   Genes: JDM601_RS07180 and JDM601_RS07175
   KEGG R07600

5. rxn07434, EC 1.2.4.4
   TPP + H+ + 3MOP -> CO2 + 2-Methyl-1-hydroxybutyl-TPP  (cytosol)
   Genes: JDM601_RS07180 and JDM601_RS07175
   KEGG R07603

6. rxn07435, EC 1.2.4.4
   Lipoamide + 2-Methyl-1-hydroxybutyl-TPP <-> TPP + S-(2-Methylbutanoyl)-dihydrolipoamide-E  (cytosol)
   Genes: JDM601_RS07180 and JDM601_RS07175
   KEGG R07604

7. rxn07433, EC 1.2.4.4
   Lipoamide + 3-Methyl-1-hydroxybutyl-TPP <-> TPP + S-(3-Methylbutanoyl)-dihydrolipoamide-E  (cytosol)
   Genes: JDM601_RS07180 and JDM601_RS07175
   KEGG R07602

8. rxn07430, EC 1.2.4.4
   TPP + H+ + 3-Methyl-2-oxobutanoate -> CO2 + 2-Methyl-1-hydroxypropyl-TPP  (cytosol)
   Genes: JDM601_RS07180 and JDM601_RS07175
   KEGG R07599

9. rxn07432, EC 1.2.4.4
   TPP + H+ + 4MOP <-> CO2 + 3-Methyl-1-hydroxybutyl-TPP  (cytosol)
   Genes: JDM601_RS07180 and JDM601_RS07175
   KEGG R07601

10. 3-methylbutanoyl-CoA:enzyme N6-(dihydrolipoyl)lysine S-(3-methylbutanoyl)transferase, EC 2.3.1.168
   Dihydrolipoamide + Isovaleryl-CoA <-> CoA + S-(3-Methylbutanoyl)-dihydrolipoamide-E  (cytosol)
   Genes: JDM601_RS07185 and JDM601_RS08535
   KEGG R04097

11. (S)-2-methylbutanoyl-CoA:enzyme N6-(dihydrolipoyl)lysine S-(2-methylbutanoyl)transferase, EC 2.3.1.168
   Dihydrolipoamide + 2-Methylbutyryl-CoA <-> CoA + S-(2-Methylbutanoyl)-dihydrolipoamide-E  (cytosol)
   Genes: JDM601_RS07185 and JDM601_RS08535
   KEGG R03174

12. (S)-3-Hydroxy-3-methylglutaryl-CoA hydro-lyase (trans-3-methylglutaconyl-CoA-forming), EC 4.2.1.18
   HMG-CoA <-> H2O + 3-Methylglutaconyl-CoA  (cytosol)
   Genes: JDM601_RS18755 and JDM601_RS04665
   KEGG R02085

13. 3-Methylcrotonoyl-CoA:carbon-dioxide ligase (ADP-forming), EC 6.4.1.4
   ATP + H2CO3 + Dimethylacryloyl-CoA <-> ADP + Phosphate + H+ + 3-Methylglutaconyl-CoA  (cytosol)
   Genes: (JDM601_RS07110 and JDM601_RS04675) or (JDM601_RS04680 and JDM601_RS18790 and JDM601_RS07105 and JDM601_RS15270)
   KEGG R04138

14. L-Isoleucine:2-oxoglutarate aminotransferase, EC 2.6.1.42
   2-Oxoglutarate + L-Isoleucine <-> L-Glutamate + 3MOP  (cytosol)
   Genes: JDM601_RS08560
   KEGG R02199

15. L-Valine:2-oxoglutarate aminotransferase, EC 2.6.1.42, 2.6.1.6
   2-Oxoglutarate + L-Valine <-> L-Glutamate + 3-Methyl-2-oxobutanoate  (cytosol)
   Genes: JDM601_RS08560
   KEGG R01214

16. L-Leucine:2-oxoglutarate aminotransferase, EC 2.6.1.42, 2.6.1.6, 2.6.1.67
   2-Oxoglutarate + L-Leucine <-> L-Glutamate + 4MOP  (cytosol)
   Genes: JDM601_RS08560
   KEGG R01090

17. (S)-3-Hydroxyisobutyryl-CoA hydro-lyase, EC 4.2.1.17
   H2O + Methacrylyl-CoA <-> (S)-3-Hydroxyisobutyryl-CoA  (cytosol)
   Genes: (JDM601_RS05140 and JDM601_RS05485 and JDM601_RS03700) or (JDM601_RS17980 and JDM601_RS17010 and JDM601_RS10170 and JDM601_RS05645 and JDM601_RS17015 and JDM601_RS17000 and JDM601_RS16975 and JDM601_RS07190 and JDM601_RS03415 and JDM601_RS18240 and JDM601_RS00425 and JDM601_RS20260 and JDM601_RS03580 and JDM601_RS16985 and JDM601_RS18810 and JDM601_RS18915 and JDM601_RS05660 and JDM601_RS19195 and JDM601_RS17575 and JDM601_RS04310 and JDM601_RS19160 and JDM601_RS12870 and JDM601_RS03425 and JDM601_RS12100 and JDM601_RS04175 and JDM601_RS10955 and JDM601_RS17020 and JDM601_RS03655 and JDM601_RS19045 and JDM601_RS18100 and JDM601_RS13265 and JDM601_RS16105 and JDM601_RS21260 and JDM601_RS11295)
   KEGG R04224

18. (S)-3-Hydroxyisobutyryl-CoA hydrolase, EC 3.1.2.4
   H2O + (S)-3-Hydroxyisobutyryl-CoA -> CoA + H+ + 3-Hydroxyisobutyrate  (cytosol)
   Genes: JDM601_RS05145
   KEGG R05064

19. (2S,3S)-3-Hydroxy-2-methylbutanoyl-CoA hydro-liase, EC 4.2.1.17
   2-methyl-3-hydroxy-butyryl-CoA <-> H2O + Tiglyl-CoA  (cytosol)
   Genes: (JDM601_RS17980 and JDM601_RS17010 and JDM601_RS10170 and JDM601_RS05645 and JDM601_RS17015 and JDM601_RS17000 and JDM601_RS16975 and JDM601_RS07190 and JDM601_RS03415 and JDM601_RS18240 and JDM601_RS00425 and JDM601_RS20260 and JDM601_RS03580 and JDM601_RS16985 and JDM601_RS18810 and JDM601_RS18915 and JDM601_RS05660 and JDM601_RS19195 and JDM601_RS19160 and JDM601_RS04310 and JDM601_RS17575 and JDM601_RS12870 and JDM601_RS03425 and JDM601_RS12100 and JDM601_RS04175 and JDM601_RS10955 and JDM601_RS17020 and JDM601_RS19045 and JDM601_RS03655 and JDM601_RS18100 and JDM601_RS13265 and JDM601_RS16105 and JDM601_RS21260 and JDM601_RS11295) or JDM601_RS03960
   KEGG R04204

20. Branched-chain acyl-CoA dehydrogenase, EC 1.3.99.12
   FADH2 + Tiglyl-CoA -> FAD + H+ + 2-Methylbutyryl-CoA  (cytosol)
   Genes: JDM601_RS16495 or JDM601_RS14325

21. Methylmalonyl-CoA epimerase, EC 5.1.99.1
   L-methylmalonyl-CoA <-> D-methylmalonyl-CoA  (cytosol)
   Genes: JDM601_RS06685
   KEGG R02765

22. 3-Methylbutanoyl-CoA:(acceptor) 2,3-oxidoreductase, EC 1.3.8.4, 1.3.99.10, 1.3.99.3
   FADH2 + Dimethylacryloyl-CoA -> FAD + H+ + Isovaleryl-CoA  (cytosol)
   Genes: JDM601_RS04685 and JDM601_RS14355 and JDM601_RS07115 and JDM601_RS04670 and JDM601_RS07755
   KEGG R04095

23. (R)-Methylmalonyl-CoA CoA-carbonylmutase, EC 5.4.99.2
   L-methylmalonyl-CoA <-> Succinyl-CoA  (cytosol)
   Genes: JDM601_RS11185 and JDM601_RS03535
   KEGG R00833